One subsystem of Aggregatibacter aphrophilus NJ8700 (cgj-tang/MAMBO_MCMC_run), a genome-scale metabolic model of Aggregatibacter aphrophilus NJ8700: 17 reactions and 26 genes.
The model file names no subsystems; reactions are grouped by the subsystem or pathway that their identifiers have in BiGG, VMH, KEGG or MetaCyc, so a group may be only a fragment of its pathway.

reaction | equation | compartment | EC | gene rule | PMID
3-deoxy-D-arabino-heptulosonate 7-phosphate synthetase | D-Erythrose 4-phosphate + Water + Phosphoenolpyruvate => 2-Dehydro-3-deoxy-D-arabino-heptonate 7-phosphate + hydrogenphosphate | cytosol | 4.1.2.15 | Unknown and Unknown and (g.2675.peg.1871 or g.2675.peg.1254) | -
3-dehydroquinate synthase | 2-Dehydro-3-deoxy-D-arabino-heptonate 7-phosphate => 3-Dehydroquinate + hydrogenphosphate | cytosol | 4.2.3.4 | g.2675.peg.1611 | -
3-dehydroquinate dehydratase, irreversible | 3-Dehydroquinate => 3-Dehydroshikimate + Water | cytosol | 4.2.1.10 | g.2675.peg.2134 | -
shikimate dehydrogenase | 3-Dehydroshikimate + proton + Nicotinamide adenine dinucleotide phosphate - reduced <=> Nicotinamide adenine dinucleotide phosphate + Shikimate | cytosol | 1.1.1.25 | g.2675.peg.1736 or g.2675.peg.276 | -
shikimate kinase | ATP + Shikimate => ADP + proton + Shikimate 5-phosphate | cytosol | 2.7.1.71 | 634176.4.peg.2083 | -
3-phosphoshikimate 1-carboxyvinyltransferase | Phosphoenolpyruvate + Shikimate 5-phosphate <=> 5-O-(1-Carboxyvinyl)-3-phosphoshikimate + hydrogenphosphate | cytosol | 2.5.1.19 | 634176.4.peg.1178 | -
chorismate synthase | 5-O-(1-Carboxyvinyl)-3-phosphoshikimate => chorismate + hydrogenphosphate | cytosol | 4.2.3.5 | 634176.4.peg.350 | -
anthranilate synthase | chorismate + L-glutamine => anthranilate + L-glutamate(1-) + proton + pyruvate | cytosol | 4.1.3.27 | 634176.4.peg.758 and 634176.4.peg.759 | -
anthranilate phosphoribosyltransferase | anthranilate + 5-Phospho-alpha-D-ribose 1-diphosphate => Diphosphate + N-(5-Phospho-D-ribosyl)anthranilate | cytosol | 2.4.2.18 | 634176.4.peg.761 | -
phenylalanine transaminase | 2-Oxoglutarate + L-phenylalanine <=> L-glutamate(1-) + keto-phenylpyruvate | cytosol | 2.6.1.58 | (g.2675.peg.724 and g.2675.peg.201) or g.2675.peg.57 | -
tyrosine transaminase | 2-Oxoglutarate + L-tyrosine <=> 3-(4-hydroxyphenyl)pyruvate + L-glutamate(1-) | cytosol | 2.6.1.5 | g.2675.peg.1645 or g.2675.peg.1789 or g.2675.peg.1016 or g.2675.peg.1470 or (g.2675.peg.201 and g.2675.peg.724) | -
chorismate mutase | chorismate => Prephenate | cytosol | 5.4.99.5 | 634176.4.peg.219 or 634176.4.peg.603 | -
prephenate dehydrogenase | Nicotinamide adenine dinucleotide + Prephenate => 3-(4-hydroxyphenyl)pyruvate + carbon dioxide + Nicotinamide adenine dinucleotide - reduced | cytosol | 1.3.1.12 | 634176.4.peg.603 | -
PrephenateNADP+ oxidoreductase(decarboxylating) | Nicotinamide adenine dinucleotide phosphate + Prephenate => 3-(4-hydroxyphenyl)pyruvate + carbon dioxide + Nicotinamide adenine dinucleotide phosphate - reduced | cytosol | 1.3.1.13 | g.2675.peg.1242 | -
prephenate dehydratase | proton + Prephenate => carbon dioxide + Water + keto-phenylpyruvate | cytosol | 4.2.1.51 | 634176.4.peg.219 | -
indole-3-glycerol-phosphate synthase | 1-(2-Carboxyphenylamino)-1-deoxy-D-ribulose 5-phosphate + proton => C-(3-Indolyl)-glycerol 3-phosphate + carbon dioxide + Water | cytosol | 4.1.1.48 | 634176.4.peg.762 | -
tryptophan synthase (indoleglycerol phosphate) | C-(3-Indolyl)-glycerol 3-phosphate + L-serine => Glyceraldehyde 3-phosphate + Water + L-tryptophan | cytosol | 4.2.1.20 | 634176.4.peg.775 and 634176.4.peg.776 | -

Genes: 634176.4.peg.761, 634176.4.peg.758, 634176.4.peg.759, 634176.4.peg.219, 634176.4.peg.603, 634176.4.peg.350, Unknown, g.2675.peg.1871, g.2675.peg.1254, g.2675.peg.1611, g.2675.peg.2134, 634176.4.peg.762, g.2675.peg.724, g.2675.peg.201, g.2675.peg.57, g.2675.peg.1242, 634176.4.peg.1178, g.2675.peg.1736, g.2675.peg.276, 634176.4.peg.2083, 634176.4.peg.775, 634176.4.peg.776, g.2675.peg.1645, g.2675.peg.1789, g.2675.peg.1016, g.2675.peg.1470

Subsystem: Tyrosine, Tryptophan, and Phenylalanine Metabolism